A KEGG organism pathway
Organism: Haemophilus influenzae C486 (Prokaryotes > Bacteria > other Gammaproteobacteria > Haemophilus)
Projected from a reference pathway through KEGG orthologs, so not all of it need apply to this organism.

Reaction sequence 1:
1) Acetyl-[acyl-carrier protein] + Malonyl-[acyl-carrier protein] => Acetoacetyl-[acp]. Acetyl-[acyl-carrier protein] + Malonyl-[acyl-carrier protein] <=> Acetoacetyl-[acp] + CO2 + Acyl-carrier protein (R04355, EC 2.3.1.41). Catalysed by 3-oxoacyl-[acyl-carrier-protein] synthase I: fabB (NTHIC486_01172).
2) Acetoacetyl-[acp] => (3R)-3-Hydroxybutanoyl-[acyl-carrier protein]. (3R)-3-Hydroxybutanoyl-[acyl-carrier protein] + NADP+ <=> Acetoacetyl-[acp] + NADPH + H+ (R04533, EC 1.1.1.100). Catalysed by 3-oxoacyl-[acyl-carrier protein] reductase: fabG (NTHIC486_00876).
3) (3R)-3-Hydroxybutanoyl-[acyl-carrier protein] => But-2-enoyl-[acyl-carrier protein]. (3R)-3-Hydroxybutanoyl-[acyl-carrier protein] <=> But-2-enoyl-[acyl-carrier protein] + H2O (R04428, EC 4.2.1.59). Catalysed by 3-hydroxyacyl-[acyl-carrier protein] dehydratase / trans-2-decenoyl-[acyl-carrier protein] isomerase: fabA (NTHIC486_01237); 3-hydroxyacyl-[acyl-carrier-protein] dehydratase: fabZ (NTHIC486_01730).
4) But-2-enoyl-[acyl-carrier protein] => Butyryl-[acp]. Butyryl-[acp] + NAD+ <=> But-2-enoyl-[acyl-carrier protein] + NADH + H+ (R04429, EC 1.3.1.9). Catalysed by enoyl-[acyl-carrier protein] reductase I: fabI (NTHIC486_01060). Alternatively: Butyryl-[acp] + NADP+ <=> But-2-enoyl-[acyl-carrier protein] + NADPH + H+ (R04430, EC 1.3.1.10). Catalysed by enoyl-[acyl-carrier protein] reductase I: fabI.
5) Butyryl-[acp] + Malonyl-[acyl-carrier protein] => 3-Oxohexanoyl-[acp]. Butyryl-[acp] + Malonyl-[acyl-carrier protein] <=> 3-Oxohexanoyl-[acp] + CO2 + Acyl-carrier protein (R04952, EC 2.3.1.41). Catalysed by 3-oxoacyl-[acyl-carrier-protein] synthase I: fabB.
6) 3-Oxohexanoyl-[acp] => (3R)-3-Hydroxyhexanoyl-[acyl-carrier protein]. (3R)-3-Hydroxyhexanoyl-[acyl-carrier protein] + NADP+ <=> 3-Oxohexanoyl-[acp] + NADPH + H+ (R04953, EC 1.1.1.100). Catalysed by 3-oxoacyl-[acyl-carrier protein] reductase: fabG.
7) (3R)-3-Hydroxyhexanoyl-[acyl-carrier protein] => trans-Hex-2-enoyl-[acp]. (3R)-3-Hydroxyhexanoyl-[acyl-carrier protein] <=> trans-Hex-2-enoyl-[acp] + H2O (R04954, EC 4.2.1.59). Catalysed by 3-hydroxyacyl-[acyl-carrier protein] dehydratase / trans-2-decenoyl-[acyl-carrier protein] isomerase: fabA; 3-hydroxyacyl-[acyl-carrier-protein] dehydratase: fabZ.
8) trans-Hex-2-enoyl-[acp] => Hexanoyl-[acp]. Hexanoyl-[acp] + NAD+ <=> trans-Hex-2-enoyl-[acp] + NADH + H+ (R04955, EC 1.3.1.9). Catalysed by enoyl-[acyl-carrier protein] reductase I: fabI. Alternatively: Hexanoyl-[acp] + NADP+ <=> trans-Hex-2-enoyl-[acp] + NADPH + H+ (R04956, EC 1.3.1.10). Catalysed by enoyl-[acyl-carrier protein] reductase I: fabI.
9) Hexanoyl-[acp] + Malonyl-[acyl-carrier protein] => 3-Oxooctanoyl-[acp]. Hexanoyl-[acp] + Malonyl-[acyl-carrier protein] <=> 3-Oxooctanoyl-[acp] + CO2 + Acyl-carrier protein (R04957, EC 2.3.1.41). Catalysed by 3-oxoacyl-[acyl-carrier-protein] synthase I: fabB.
10) 3-Oxooctanoyl-[acp] => (3R)-3-Hydroxyoctanoyl-[acyl-carrier protein]. (3R)-3-Hydroxyoctanoyl-[acyl-carrier protein] + NADP+ <=> 3-Oxooctanoyl-[acp] + NADPH + H+ (R04536, EC 1.1.1.100). Catalysed by 3-oxoacyl-[acyl-carrier protein] reductase: fabG.
11) (3R)-3-Hydroxyoctanoyl-[acyl-carrier protein] => trans-Oct-2-enoyl-[acp]. (3R)-3-Hydroxyoctanoyl-[acyl-carrier protein] <=> trans-Oct-2-enoyl-[acp] + H2O (R04537, EC 4.2.1.59). Catalysed by 3-hydroxyacyl-[acyl-carrier protein] dehydratase / trans-2-decenoyl-[acyl-carrier protein] isomerase: fabA; 3-hydroxyacyl-[acyl-carrier-protein] dehydratase: fabZ.
12) trans-Oct-2-enoyl-[acp] => Octanoyl-[acp]. Octanoyl-[acp] + NAD+ <=> trans-Oct-2-enoyl-[acp] + NADH + H+ (R04958, EC 1.3.1.9). Catalysed by enoyl-[acyl-carrier protein] reductase I: fabI. Alternatively: Octanoyl-[acp] + NADP+ <=> trans-Oct-2-enoyl-[acp] + NADPH + H+ (R04959, EC 1.3.1.10). Catalysed by enoyl-[acyl-carrier protein] reductase I: fabI.
13) Octanoyl-[acp] + Malonyl-[acyl-carrier protein] => 3-Oxodecanoyl-[acp]. Octanoyl-[acp] + Malonyl-[acyl-carrier protein] <=> 3-Oxodecanoyl-[acp] + CO2 + Acyl-carrier protein (R04960, EC 2.3.1.41). Catalysed by 3-oxoacyl-[acyl-carrier-protein] synthase I: fabB.
14) 3-Oxodecanoyl-[acp] => (3R)-3-Hydroxydecanoyl-[acyl-carrier protein]. (3R)-3-Hydroxydecanoyl-[acyl-carrier protein] + NADP+ <=> 3-Oxodecanoyl-[acp] + NADPH (R04534, EC 1.1.1.100). Catalysed by 3-oxoacyl-[acyl-carrier protein] reductase: fabG.
15) (3R)-3-Hydroxydecanoyl-[acyl-carrier protein] => trans-Dec-2-enoyl-[acp]. (3R)-3-Hydroxydecanoyl-[acyl-carrier protein] <=> trans-Dec-2-enoyl-[acp] + H2O (R04535, EC 4.2.1.59). Catalysed by 3-hydroxyacyl-[acyl-carrier protein] dehydratase / trans-2-decenoyl-[acyl-carrier protein] isomerase: fabA; 3-hydroxyacyl-[acyl-carrier-protein] dehydratase: fabZ.
16) trans-Dec-2-enoyl-[acp] => Decanoyl-[acp]. Decanoyl-[acp] + NAD+ <=> trans-Dec-2-enoyl-[acp] + NADH + H+ (R04961, EC 1.3.1.9). Catalysed by enoyl-[acyl-carrier protein] reductase I: fabI. Alternatively: Decanoyl-[acp] + NADP+ <=> trans-Dec-2-enoyl-[acp] + NADPH + H+ (R04962, EC 1.3.1.10). Catalysed by enoyl-[acyl-carrier protein] reductase I: fabI.
17) Decanoyl-[acp] + Malonyl-[acyl-carrier protein] => 3-Oxododecanoyl-[acp]. Decanoyl-[acp] + Malonyl-[acyl-carrier protein] <=> 3-Oxododecanoyl-[acp] + CO2 + Acyl-carrier protein (R04963, EC 2.3.1.41). Catalysed by 3-oxoacyl-[acyl-carrier-protein] synthase I: fabB.
18) 3-Oxododecanoyl-[acp] => (3R)-3-Hydroxydodecanoyl-[acyl-carrier protein]. (3R)-3-Hydroxydodecanoyl-[acyl-carrier protein] + NADP+ <=> 3-Oxododecanoyl-[acp] + NADPH + H+ (R04964, EC 1.1.1.100). Catalysed by 3-oxoacyl-[acyl-carrier protein] reductase: fabG.
19) (3R)-3-Hydroxydodecanoyl-[acyl-carrier protein] => trans-Dodec-2-enoyl-[acp]. (3R)-3-Hydroxydodecanoyl-[acyl-carrier protein] <=> trans-Dodec-2-enoyl-[acp] + H2O (R04965, EC 4.2.1.59). Catalysed by 3-hydroxyacyl-[acyl-carrier protein] dehydratase / trans-2-decenoyl-[acyl-carrier protein] isomerase: fabA; 3-hydroxyacyl-[acyl-carrier-protein] dehydratase: fabZ.
20) trans-Dodec-2-enoyl-[acp] => Dodecanoyl-[acyl-carrier protein]. Dodecanoyl-[acyl-carrier protein] + NAD+ <=> trans-Dodec-2-enoyl-[acp] + NADH + H+ (R04724, EC 1.3.1.9). Catalysed by enoyl-[acyl-carrier protein] reductase I: fabI. Alternatively: Dodecanoyl-[acyl-carrier protein] + NADP+ <=> trans-Dodec-2-enoyl-[acp] + NADPH + H+ (R04725, EC 1.3.1.10). Catalysed by enoyl-[acyl-carrier protein] reductase I: fabI.
21) Dodecanoyl-[acyl-carrier protein] + Malonyl-[acyl-carrier protein] => 3-Oxotetradecanoyl-[acp]. Dodecanoyl-[acyl-carrier protein] + Malonyl-[acyl-carrier protein] <=> 3-Oxotetradecanoyl-[acp] + CO2 + Acyl-carrier protein (R04726, EC 2.3.1.41). Catalysed by 3-oxoacyl-[acyl-carrier-protein] synthase I: fabB.
22) 3-Oxotetradecanoyl-[acp] => (3R)-3-Hydroxytetradecanoyl-[acyl-carrier protein]. (3R)-3-Hydroxytetradecanoyl-[acyl-carrier protein] + NADP+ <=> 3-Oxotetradecanoyl-[acp] + NADPH + H+ (R04566, EC 1.1.1.100). Catalysed by 3-oxoacyl-[acyl-carrier protein] reductase: fabG.
23) (3R)-3-Hydroxytetradecanoyl-[acyl-carrier protein] => trans-Tetradec-2-enoyl-[acp]. (3R)-3-Hydroxytetradecanoyl-[acyl-carrier protein] <=> trans-Tetradec-2-enoyl-[acp] + H2O (R04568, EC 4.2.1.59). Catalysed by 3-hydroxyacyl-[acyl-carrier protein] dehydratase / trans-2-decenoyl-[acyl-carrier protein] isomerase: fabA; 3-hydroxyacyl-[acyl-carrier-protein] dehydratase: fabZ.
24) trans-Tetradec-2-enoyl-[acp] => Tetradecanoyl-[acp]. Tetradecanoyl-[acp] + NAD+ <=> trans-Tetradec-2-enoyl-[acp] + NADH + H+ (R04966, EC 1.3.1.9). Catalysed by enoyl-[acyl-carrier protein] reductase I: fabI. Alternatively: Tetradecanoyl-[acp] + NADP+ <=> trans-Tetradec-2-enoyl-[acp] + NADPH + H+ (R04967, EC 1.3.1.10). Catalysed by enoyl-[acyl-carrier protein] reductase I: fabI.
25) Tetradecanoyl-[acp] + Malonyl-[acyl-carrier protein] => 3-Oxohexadecanoyl-[acp]. Tetradecanoyl-[acp] + Malonyl-[acyl-carrier protein] <=> 3-Oxohexadecanoyl-[acp] + CO2 + Acyl-carrier protein (R04968, EC 2.3.1.41). Catalysed by 3-oxoacyl-[acyl-carrier-protein] synthase I: fabB.
26) 3-Oxohexadecanoyl-[acp] => (3R)-3-Hydroxypalmitoyl-[acyl-carrier protein]. (3R)-3-Hydroxypalmitoyl-[acyl-carrier protein] + NADP+ <=> 3-Oxohexadecanoyl-[acp] + NADPH + H+ (R04543, EC 1.1.1.100). Catalysed by 3-oxoacyl-[acyl-carrier protein] reductase: fabG.
27) (3R)-3-Hydroxypalmitoyl-[acyl-carrier protein] => trans-Hexadec-2-enoyl-[acp]. (3R)-3-Hydroxypalmitoyl-[acyl-carrier protein] <=> trans-Hexadec-2-enoyl-[acp] + H2O (R04544, EC 4.2.1.59). Catalysed by 3-hydroxyacyl-[acyl-carrier protein] dehydratase / trans-2-decenoyl-[acyl-carrier protein] isomerase: fabA; 3-hydroxyacyl-[acyl-carrier-protein] dehydratase: fabZ.
28) trans-Hexadec-2-enoyl-[acp] => Hexadecanoyl-[acp]. Hexadecanoyl-[acp] + NAD+ <=> trans-Hexadec-2-enoyl-[acp] + NADH + H+ (R04969, EC 1.3.1.9). Catalysed by enoyl-[acyl-carrier protein] reductase I: fabI. Alternatively: Hexadecanoyl-[acp] + NADP+ <=> trans-Hexadec-2-enoyl-[acp] + NADPH + H+ (R04970, EC 1.3.1.10). Catalysed by enoyl-[acyl-carrier protein] reductase I: fabI.

Reaction sequence 2 (genes listed for only part of it):
1) Acetyl-CoA => Malonyl-CoA. ATP + Acetyl-CoA + HCO3- <=> ADP + Orthophosphate + Malonyl-CoA (R00742, EC 6.4.1.2). Catalysed by acetyl-CoA carboxylase, biotin carboxylase subunit: accC (NTHIC486_00002); acetyl-CoA carboxylase carboxyl transferase subunit alpha: accA (NTHIC486_00580); acetyl-CoA carboxylase carboxyl transferase subunit beta: accD (NTHIC486_01399); acetyl-CoA carboxylase biotin carboxyl carrier protein: accB (NTHIC486_00003).
2) Malonyl-CoA => Malonyl-[acyl-carrier protein]. Malonyl-CoA + Acyl-carrier protein <=> CoA + Malonyl-[acyl-carrier protein] (R01626, EC 2.3.1.39). Catalysed by [acyl-carrier-protein] S-malonyltransferase: fabD (NTHIC486_00875).
3) From the substrate of step 1: Acetyl-CoA => Acetyl-[acyl-carrier protein]. Reaction R01624. No gene is listed for this step.
4) Acetyl-[acyl-carrier protein] + Malonyl-[acyl-carrier protein] => Acetoacetyl-[acp]. Reaction R04355 (fabB), as in step 1 of reaction sequence 1.
Alternative to steps 3-4: Acetyl-CoA + Malonyl-[acyl-carrier protein] => Acetoacetyl-[acp]. Acetyl-CoA + Malonyl-[acyl-carrier protein] <=> Acetoacetyl-[acp] + CoA + CO2 (R10707, EC 2.3.1.180). Catalysed by 3-oxoacyl-[acyl-carrier-protein] synthase III: fabH (NTHIC486_00874).

Further reactions:
Hexadecanoic acid => Palmitoyl-CoA. ATP + Hexadecanoic acid + CoA <=> AMP + Palmitoyl-CoA + Diphosphate (R01280, EC 6.2.1.3). Catalysed by long-chain-fatty-acid---CoA ligase: fadD (NTHIC486_00596), NTHIC486_01042.
Hexadecanoyl-[acp] => 3-Oxostearoyl-[acp]. Hexadecanoyl-[acp] + Malonyl-[acyl-carrier protein] <=> 3-Oxostearoyl-[acp] + Acyl-carrier protein + CO2 (R07762, EC 2.3.1.41). Catalysed by 3-oxoacyl-[acyl-carrier-protein] synthase I: fabB.
3-Oxostearoyl-[acp] => (3R)-3-Hydroxyoctadecanoyl-[acyl-carrier protein]. 3-Oxostearoyl-[acp] + NADPH + H+ <=> (3R)-3-Hydroxyoctadecanoyl-[acyl-carrier protein] + NADP+ (R07763, EC 1.1.1.100). Catalysed by 3-oxoacyl-[acyl-carrier protein] reductase: fabG.
(3R)-3-Hydroxyoctadecanoyl-[acyl-carrier protein] => (2E)-Octadecenoyl-[acp]. (3R)-3-Hydroxyoctadecanoyl-[acyl-carrier protein] <=> (2E)-Octadecenoyl-[acp] + H2O (R07764, EC 2.3.1.-, 4.2.1.-). Catalysed by 3-hydroxyacyl-[acyl-carrier-protein] dehydratase: fabZ.
(2E)-Octadecenoyl-[acp] => Octadecanoyl-[acyl-carrier protein]. (2E)-Octadecenoyl-[acp] + NADH + H+ <=> Octadecanoyl-[acyl-carrier protein] + NAD+ (R07765, EC 1.3.1.9). Catalysed by enoyl-[acyl-carrier protein] reductase I: fabI.

Name of this pathway: Fatty acid metabolism - Haemophilus influenzae C486
KEGG pathway hic01212
Class: Pathway map

Modules complete in this genome:
beta-Oxidation, acyl-CoA synthesis (M00086)
Fatty acid biosynthesis, initiation (M00082)
Fatty acid biosynthesis, elongation (M00083)
